# Chloroalkane and chloroalkene degradation - Lactobacillus helveticus H9
KEGG pathway lhh00625
Organism: Lactobacillus helveticus H9 (Prokaryotes > Bacteria > Bacilli > Lactobacillus)
Projected from a reference pathway through KEGG orthologs, so not all of it need apply to this organism.
Class: Metabolism > Xenobiotics biodegradation and metabolism

[Reactions]
- trans-3-Chloro-2-propene-1-ol => trans-3-Chloroallyl aldehyde. trans-3-Chloro-2-propene-1-ol + NAD+ <=> trans-3-Chloroallyl aldehyde + NADH + H+ (R05233, EC 1.1.1.1). Catalysed by acetaldehyde dehydrogenase / alcohol dehydrogenase: adhE (LBH_0396).
- cis-3-Chloro-2-propene-1-ol => cis-3-Chloroallyl aldehyde. cis-3-Chloro-2-propene-1-ol + NAD+ <=> cis-3-Chloroallyl aldehyde + NADH + H+ (R05234, EC 1.1.1.1). Catalysed by acetaldehyde dehydrogenase / alcohol dehydrogenase: adhE.
